Ubiquinone and other terpenoid-quinone biosynthesis in Lacticaseibacillus rhamnosus GG
Subsystem of 568703.30 (emmamglass/ProbioticsAndWomensHealth), a genome-scale metabolic model of Lacticaseibacillus rhamnosus GG. It holds 17 reactions and 20 genes.
The model file names no subsystems; reactions are grouped by the subsystem or pathway that their identifiers have in BiGG, VMH, KEGG or MetaCyc, so a group may be only a fragment of its pathway.
Identifiers like nar:Saro_0595 are KEGG genes, often of other species, which seem to stand in for this genome's matching genes.

1. R08774 (rxn15783_c), EC 2.1.1.201
   2-Polyprenyl-6-methoxy-1,4-benzoquinone + S-Adenosyl-L-methionine <-> 2-Polyprenyl-3-methyl-6-methoxy-1,4-benzoquinone + S-Adenosyl-homocysteine + H+  (cytosol)
   Genes: nar:Saro_0595 or tap:GZ22_08420

2. S-Adenosyl-L-Methione:Demethylmenaquinone Methyltransferase (rxn06831_c), EC 2.1.1.163
   2dmmq7 + S-Adenosyl-L-methionine <-> S-Adenosyl-homocysteine + H+ + mql7  (cytosol)
   Genes: nar:Saro_0595 or tap:GZ22_08420

3. S-adenosyl-L-methione:demethylmenaquinol methyltransferase (rxn16584_c), EC 2.1.1.163
   Demethylmenaquinol + S-Adenosyl-L-methionine <-> S-Adenosyl-homocysteine + H+ + Menaquinol  (cytosol)
   Genes: nar:Saro_0595 or tap:GZ22_08420

4. R05614 (rxn32357_c), EC 2.1.1.64
   2-Octaprenyl-3-methyl-5-hydroxy-6-methoxy-1,4-benzoquinone + S-Adenosyl-L-methionine <-> Ubiquinone-8 + S-Adenosyl-homocysteine + 3 H+  (cytosol)
   Genes: ocd:FHY55_03655

5. S-Adenosyl-L-Methionine:3-(All-Trans-Octaprenyl)Benzene-1,2-Diol 2-O-Methyltransferase (rxn03395_c), EC 2.1.1.222
   2-Octaprenyl-6-hydroxyphenol + S-Adenosyl-L-methionine <-> 2-Octaprenyl-6-methoxyphenol + S-Adenosyl-homocysteine + H+  (cytosol)
   Genes: ocd:FHY55_03655

6. S-Adenosyl-L-Methionine:3-Polyprenylcatechol 1-O-Methyltransferase; (rxn33220_c), EC 2.1.1.-, 2.1.1.222
   3-Polyprenylcatechol + S-Adenosyl-L-methionine <-> 2-Polyprenyl-6-methoxyphenol + S-Adenosyl-homocysteine + H+  (cytosol)
   Genes: ocd:FHY55_03655

7. R08781 (rxn15785_c), EC 2.1.1.114, 2.1.1.64
   2-Polyprenyl-3-methyl-5-hydroxy-6-methoxy-1,4-benzoquinone + S-Adenosyl-L-methionine <-> S-Adenosyl-homocysteine + Q  (cytosol)
   Genes: ocd:FHY55_03655

8. Nadh:Menaquinone Oxidoreductase (rxn11156_c), EC 1.6.5.2
   mql7 + NADH + H+ <-> Menaquinol + NAD  (cytosol)
   Genes: lrh:LGG_01579 or lrh:LGG_02527 or rsh:Rsph17029_3750 or pprf:DPRO_1646

9. rxn03397_c, EC 2.1.1.201
   2-Octaprenyl-6-methoxy-1,4-benzoquinone + S-Adenosyl-L-methionine -> 2-Octaprenyl-3-methyl-6-methoxy-1,4-benzoquinone + S-Adenosyl-homocysteine + H+  (cytosol)
   Genes: nar:Saro_0595 or tap:GZ22_08420

10. (1R,6R)-6-hydroxy-2-succinylcyclohexa-2,4-diene-1-carboxylate hydrolyase (2-succinylbenzoate-forming) (rxn20471_c), EC 4.2.1.113
   SHCHC -> Succinylbenzoate + H2O  (cytosol)
   Genes: lrh:LGG_00433

11. Tyrosine Transaminase (rxn37937_c), EC 2.6.1.1, 2.6.1.5, 2.6.1.57
   L-Tyrosine + 2-Oxoglutarate <-> p-hydroxyphenylpyruvate + L-Glutamate  (cytosol)
   Genes: lrh:LGG_01435 or lrh:LGG_01446 or mdv:C5Q96_00430 or cku:UL82_00420 or pmut:DPM13_18890

12. 4-Hydroxyphenylpyruvate-Dioxygenase-Rxn.E (rxn37995_c), EC 1.13.11.27
   O2 + p-hydroxyphenylpyruvate -> Homogentisate + CO2  (cytosol)
   Genes: spyg:YGS_C2P0954

13. RXN-2562 (rxn23800_c), EC 2.1.1.95
   delta-Tocopherol + S-Adenosyl-L-methionine -> beta-Tocopherol + S-Adenosyl-homocysteine + H+  (cytosol)
   Genes: ery:CP97_05405

14. S-adenosyl-L-methionine:gamma-tocopherol 5-O-methyltransferase (rxn27334_c), EC 2.1.1.95
   gamma-Tocopherol + S-Adenosyl-L-methionine -> Vitamin E + S-Adenosyl-homocysteine + H+  (cytosol)
   Genes: ery:CP97_05405

15. rxn04673 (rxn04673_c), EC 2.5.1.-
   1-4-Dihydroxy-2-naphthoate + Phytyl diphosphate -> Demethylphylloquinone + CO2 + PPi + 2 H+  (cytosol)
   Genes: lrh:LGG_02302 or lrh:LGG_02181 or lrh:LGG_02303

16. rxn04674 (rxn04674_c), EC 2.1.1.163
   Demethylphylloquinone + S-Adenosyl-L-methionine -> Vitamin K1 + S-Adenosyl-homocysteine + H+  (cytosol)
   Genes: nar:Saro_0595 or tap:GZ22_08420

17. 4-hydroxy-3-polyprenylbenzoate carboxy-lyase (rxn33766_c), EC 4.1.1.-
   2-Polyprenylphenol + CO2 <-> 4-Hydroxy-3-polyprenylbenzoate + H+  (cytosol)
   Genes: sle:sle_04270 or kpn:KPN_01161

Genes: lrh:LGG_01579, lrh:LGG_02527, rsh:Rsph17029_3750, pprf:DPRO_1646, nar:Saro_0595, tap:GZ22_08420, lrh:LGG_00433, lrh:LGG_01435, lrh:LGG_01446, mdv:C5Q96_00430, cku:UL82_00420, pmut:DPM13_18890, ery:CP97_05405, lrh:LGG_02302, lrh:LGG_02181, lrh:LGG_02303, sle:sle_04270, kpn:KPN_01161, ocd:FHY55_03655, spyg:YGS_C2P0954